Pathway: Metabolic pathways - Bifidobacterium animalis subsp. lactis DSM 10140 (part 2 of 4)
KEGG pathway blt01100
Organism: Bifidobacterium animalis subsp. lactis DSM 10140 (Prokaryotes > Bacteria > Actinomycetota > Bifidobacterium)
The steps and any description are KEGG's general ones. This genome's genes are matched to them by orthology.

Thiamine salvage pathway, HMP/HET => TMP (module M00899, complete in this genome):
2. New starting compound: 4-Amino-5-hydroxymethyl-2-methylpyrimidine <=> 4-Amino-2-methyl-5-(phosphooxymethyl)pyrimidine. ATP + 4-Amino-5-hydroxymethyl-2-methylpyrimidine <=> ADP + 4-Amino-2-methyl-5-(phosphooxymethyl)pyrimidine (R03471, EC 2.7.1.49). Catalysed by hydroxymethylpyrimidine kinase / phosphomethylpyrimidine kinase / thiamine-phosphate diphosphorylase: Balat_1237.
3. 4-Amino-2-methyl-5-(phosphooxymethyl)pyrimidine <=> 4-Amino-5-hydroxymethyl-2-methylpyrimidine diphosphate. ATP + 4-Amino-2-methyl-5-(phosphooxymethyl)pyrimidine <=> ADP + 4-Amino-5-hydroxymethyl-2-methylpyrimidine diphosphate (R04509, EC 2.7.4.7). Catalysed by hydroxymethylpyrimidine kinase / phosphomethylpyrimidine kinase / thiamine-phosphate diphosphorylase: Balat_1237.
4. 4-Amino-5-hydroxymethyl-2-methylpyrimidine diphosphate + 4-Methyl-5-(2-phosphooxyethyl)thiazole <=> Thiamin monophosphate. 4-Amino-5-hydroxymethyl-2-methylpyrimidine diphosphate + 4-Methyl-5-(2-phosphooxyethyl)thiazole <=> Diphosphate + Thiamin monophosphate (R03223, EC 2.5.1.3). Catalysed by hydroxymethylpyrimidine kinase / phosphomethylpyrimidine kinase / thiamine-phosphate diphosphorylase: Balat_1237.

Serine biosynthesis, glycerate-3P => serine (module M00020, complete in this genome):
1. 3-Phospho-D-glycerate <=> 3-Phosphonooxypyruvate. 3-Phospho-D-glycerate + NAD+ <=> 3-Phosphonooxypyruvate + NADH + H+ (R01513, EC 1.1.1.95). Catalysed by D-3-phosphoglycerate dehydrogenase / 2-oxoglutarate reductase: Balat_1209.
2. 3-Phosphonooxypyruvate <=> O-Phospho-L-serine. O-Phospho-L-serine + 2-Oxoglutarate <=> 3-Phosphonooxypyruvate + L-Glutamate (R04173, EC 2.6.1.52). Catalysed by phosphoserine aminotransferase: Balat_0451.
3. O-Phospho-L-serine <=> L-Serine. O-Phospho-L-serine + H2O <=> L-Serine + Orthophosphate (R00582, EC 3.1.3.3). Catalysed by phosphoserine phosphatase: Balat_0635.

Proline biosynthesis, glutamate => proline (module M00015, complete in this genome):
1. L-Glutamate <=> L-Glutamyl 5-phosphate. ATP + L-Glutamate <=> ADP + L-Glutamyl 5-phosphate (R00239, EC 2.7.2.11). Catalysed by glutamate 5-kinase: Balat_0305.
2. L-Glutamyl 5-phosphate <=> L-Glutamate 5-semialdehyde. L-Glutamate 5-semialdehyde + Orthophosphate + NADP+ <=> L-Glutamyl 5-phosphate + NADPH + H+ (R03313, EC 1.2.1.41). Catalysed by glutamate-5-semialdehyde dehydrogenase: Balat_0739.
3. L-Glutamate 5-semialdehyde <=> (S)-1-Pyrroline-5-carboxylate. L-Glutamate 5-semialdehyde <=> (S)-1-Pyrroline-5-carboxylate + H2O (R03314). Non-enzymatic.
4. (S)-1-Pyrroline-5-carboxylate <=> L-Proline. L-Proline + NADP+ <=> (S)-1-Pyrroline-5-carboxylate + NADPH + H+ (R01251, EC 1.5.1.2). Catalysed by pyrroline-5-carboxylate reductase: Balat_1054.

UDP-Glc biosynthesis, Glc => UDP-Glc (module M00549, complete in this genome):
1. alpha-D-Glucose <=> alpha-D-Glucose 6-phosphate. Polyphosphate + alpha-D-Glucose <=> Polyphosphate + alpha-D-Glucose 6-phosphate (R02189, EC 2.7.1.63). Catalysed by polyphosphate glucokinase: Balat_0690.
2. alpha-D-Glucose 6-phosphate <=> D-Glucose 1-phosphate. D-Glucose 1-phosphate <=> alpha-D-Glucose 6-phosphate (R00959, EC 5.4.2.2). Catalysed by phosphoglucomutase: Balat_0425.
3. D-Glucose 1-phosphate <=> UDP-glucose. UTP + D-Glucose 1-phosphate <=> Diphosphate + UDP-glucose (R00289, EC 2.7.7.9). Catalysed by UTP--glucose-1-phosphate uridylyltransferase: Balat_0808.

Arginine biosynthesis, ornithine => arginine (module M00844, complete in this genome):
1. Carbamoyl phosphate + L-Ornithine <=> L-Citrulline. Carbamoyl phosphate + L-Ornithine <=> Orthophosphate + L-Citrulline (R01398, EC 2.1.3.3). Catalysed by ornithine carbamoyltransferase: Balat_0723.
2. L-Citrulline + L-Aspartate <=> N-(L-Arginino)succinate. ATP + L-Citrulline + L-Aspartate <=> AMP + Diphosphate + N-(L-Arginino)succinate (R01954, EC 6.3.4.5). Catalysed by argininosuccinate synthase: Balat_0725.
3. N-(L-Arginino)succinate <=> L-Arginine + Fumarate. N-(L-Arginino)succinate <=> Fumarate + L-Arginine (R01086, EC 4.3.2.1). Catalysed by argininosuccinate lyase: Balat_0726.

Phosphate acetyltransferase-acetate kinase pathway, acetyl-CoA => acetate (module M00579, complete in this genome):
1. Acetyl-CoA <=> Acetyl phosphate. Acetyl-CoA + Orthophosphate <=> CoA + Acetyl phosphate (R00230, EC 2.3.1.8). Catalysed by phosphate acetyltransferase: Balat_0972.
2. Acetyl phosphate <=> Acetate. ATP + Acetate <=> ADP + Acetyl phosphate (R00315, EC 2.7.2.1). Catalysed by acetate kinase: Balat_0973.

Glycogen degradation, glycogen => glucose-6P (module M00855, complete in this genome):
1. Starch <=> D-Glucose 1-phosphate. Starch + Orthophosphate <=> Amylose + D-Glucose 1-phosphate (R02111, EC 2.4.1.1). Catalysed by glycogen phosphorylase: Balat_0076; 4-alpha-glucanotransferase: Balat_0373, Balat_1567; pullulanase: Balat_1562.
2. D-Glucose 1-phosphate <=> D-Glucose 6-phosphate (R08639, EC 5.4.2.2). Catalysed by phosphoglucomutase: Balat_0425.

UDP-GlcA/GalA biosynthesis, UDP-Glc => UDP-GlcA => UDP-GalA (module M00999, complete in this genome):
1. UDP-glucose <=> UDP-glucuronate. UDP-glucose + H2O + 2 NAD+ <=> UDP-glucuronate + 2 NADH + 2 H+ (R00286, EC 1.1.1.22). Catalysed by UDPglucose 6-dehydrogenase: Balat_1388.
2. UDP-glucuronate <=> UDP-D-galacturonate (R01385, EC 5.1.3.6). Catalysed by UDP-glucuronate 4-epimerase: Balat_1399.

Citrate cycle (TCA cycle, Krebs cycle) (module M00009, partly present):
1. Acetyl-CoA + Oxaloacetate <=> Citrate. Reaction R00351 (Balat_0538), as in step 1 of module M00010.
2. Citrate <=> Isocitrate. Reaction R01325 (Balat_1134), as in step 2 of module M00010. Then: Reaction R01900 (Balat_1134), as in step 2 of module M00010. Alternatively: Reaction R01324 (Balat_1134), as in step 2 of module M00010.
3. Isocitrate <=> 2-Oxoglutarate. Reaction R01899 (Balat_0768), as in step 3 of module M00010. Then: Reaction R00268 (Balat_0768), as in step 3 of module M00010. Alternatively: Reaction R00267 (Balat_0768), as in step 3 of module M00010.
4. 2-Oxoglutarate + Enzyme N6-(lipoyl)lysine => [Dihydrolipoyllysine-residue succinyltransferase] S-succinyldihydrolipoyllysine. Reaction R00621 then R03316 or R01700. No gene is listed for this step.
5. [Dihydrolipoyllysine-residue succinyltransferase] S-succinyldihydrolipoyllysine => Succinyl-CoA + Enzyme N6-(dihydrolipoyl)lysine. Reaction R02570. No gene is listed for this step.
6. Enzyme N6-(dihydrolipoyl)lysine <=> Enzyme N6-(lipoyl)lysine. Enzyme N6-(dihydrolipoyl)lysine + NAD+ <=> Enzyme N6-(lipoyl)lysine + NADH + H+ (R07618, EC 1.8.1.4). Catalysed by dihydrolipoyl dehydrogenase: Balat_0700.
7. Succinyl-CoA <=> Succinate. ATP + Succinate + CoA <=> ADP + Orthophosphate + Succinyl-CoA (R00405, EC 6.2.1.5). Catalysed by succinyl-CoA synthetase alpha subunit: Balat_0816; succinyl-CoA synthetase beta subunit: Balat_0817.
8. Succinate <=> Fumarate. Quinone + Succinate <=> Hydroquinone + Fumarate (R02164, EC 1.3.5.1). Catalysed by succinate dehydrogenase flavoprotein subunit: Balat_1068; succinate dehydrogenase iron-sulfur subunit: Balat_1069.
9. Fumarate <=> (S)-Malate. Reaction R01082. No gene is listed for this step.
10. (S)-Malate <=> Oxaloacetate. Reaction R00342 or R00361. No gene is listed for this step.

Reductive pentose phosphate cycle (Calvin cycle) (module M00165, partly present):
1. CO2 + D-Ribulose 1,5-bisphosphate <=> 3-Phospho-D-glycerate. Reaction R00024. No gene is listed for this step.
2. 3-Phospho-D-glycerate <=> 3-Phospho-D-glyceroyl phosphate. Reaction R01512 (pgk), as in step 3 of module M00002.
3. 3-Phospho-D-glyceroyl phosphate <=> D-Glyceraldehyde 3-phosphate. Reaction R01061 (Balat_1162), as in step 2 of module M00002.
4. D-Glyceraldehyde 3-phosphate <=> Glycerone phosphate. Reaction R01015 (Balat_0850), as in step 1 of module M00002.
5. D-Glyceraldehyde 3-phosphate + Glycerone phosphate <=> D-Fructose 1,6-bisphosphate. D-Fructose 1,6-bisphosphate <=> Glycerone phosphate + D-Glyceraldehyde 3-phosphate (R01068, EC 4.1.2.13). Catalysed by fructose-bisphosphate aldolase, class II: Balat_0128.
6. D-Fructose 1,6-bisphosphate <=> D-Fructose 6-phosphate. Reaction R00762. No gene is listed for this step.
7. D-Fructose 6-phosphate + D-Glyceraldehyde 3-phosphate <=> D-Erythrose 4-phosphate + D-Xylulose 5-phosphate. Reaction R01067 (Balat_0842), as in step 8 of module M00004.
8. D-Erythrose 4-phosphate + Glycerone phosphate <=> Sedoheptulose 1,7-bisphosphate. Sedoheptulose 1,7-bisphosphate <=> Glycerone phosphate + D-Erythrose 4-phosphate (R01829, EC 4.1.2.13). Catalysed by fructose-bisphosphate aldolase, class II: Balat_0128.
9. From the product of step 7: D-Erythrose 4-phosphate + D-Fructose 6-phosphate <=> Sedoheptulose 7-phosphate + D-Glyceraldehyde 3-phosphate. Reaction R08575 (Balat_0843), as in step 7 of module M00004.
10. From the product of step 8: Sedoheptulose 1,7-bisphosphate <=> Sedoheptulose 7-phosphate. Reaction R01845. No gene is listed for this step.
11. Sedoheptulose 7-phosphate + D-Glyceraldehyde 3-phosphate <=> D-Ribose 5-phosphate + D-Xylulose 5-phosphate. Reaction R01641 (Balat_0842), as in step 6 of module M00004.
12. D-Ribose 5-phosphate <=> D-Ribulose 5-phosphate. Reaction R01056 (Balat_0420), as in step 5 of module M00004.
13. From the product of step 11: D-Xylulose 5-phosphate <=> D-Ribulose 5-phosphate. Reaction R01529 (Balat_0791), as in step 4 of module M00004.
14. D-Ribulose 5-phosphate <=> D-Ribulose 1,5-bisphosphate. Reaction R01523. No gene is listed for this step.

Histidine biosynthesis, PRPP => histidine (module M00026, partly present):
1. 5-Phospho-alpha-D-ribose 1-diphosphate <=> 1-(5-Phospho-D-ribosyl)-ATP. 1-(5-Phospho-D-ribosyl)-ATP + Diphosphate <=> ATP + 5-Phospho-alpha-D-ribose 1-diphosphate (R01071, EC 2.4.2.17). Catalysed by ATP phosphoribosyltransferase: hisG (Balat_0793).
2. 1-(5-Phospho-D-ribosyl)-ATP <=> Phosphoribosyl-AMP. 1-(5-Phospho-D-ribosyl)-ATP + H2O <=> Phosphoribosyl-AMP + Diphosphate (R04035, EC 3.6.1.31). Catalysed by phosphoribosyl-ATP pyrophosphohydrolase: hisE (Balat_0792).
3. Phosphoribosyl-AMP <=> 5-(5-Phospho-D-ribosylaminoformimino)-1-(5-phosphoribosyl)-imidazole-4-carboxamide. Phosphoribosyl-AMP + H2O <=> 5-(5-Phospho-D-ribosylaminoformimino)-1-(5-phosphoribosyl)-imidazole-4-carboxamide (R04037, EC 3.5.4.19). Catalysed by phosphoribosyl-AMP cyclohydrolase: hisI (Balat_0783).
4. 5-(5-Phospho-D-ribosylaminoformimino)-1-(5-phosphoribosyl)-imidazole-4-carboxamide <=> N-(5'-Phospho-D-1'-ribulosylformimino)-5-amino-1-(5''-phospho-D-ribosyl)-4-imidazolecarboxamide (R04640, EC 5.3.1.16). Catalysed by phosphoribosyl isomerase A: Balat_1220.
5. N-(5'-Phospho-D-1'-ribulosylformimino)-5-amino-1-(5''-phospho-D-ribosyl)-4-imidazolecarboxamide <=> D-erythro-1-(Imidazol-4-yl)glycerol 3-phosphate. N-(5'-Phospho-D-1'-ribulosylformimino)-5-amino-1-(5''-phospho-D-ribosyl)-4-imidazolecarboxamide + L-Glutamine <=> D-erythro-1-(Imidazol-4-yl)glycerol 3-phosphate + 1-(5'-Phosphoribosyl)-5-amino-4-imidazolecarboxamide + L-Glutamate (R04558, EC 4.3.2.10). Catalysed by imidazole glycerol-phosphate synthase subunit HisF: Balat_0782; imidazole glycerol-phosphate synthase subunit HisH: hisH (Balat_1221).
6. D-erythro-1-(Imidazol-4-yl)glycerol 3-phosphate <=> 3-(Imidazol-4-yl)-2-oxopropyl phosphate. D-erythro-1-(Imidazol-4-yl)glycerol 3-phosphate <=> 3-(Imidazol-4-yl)-2-oxopropyl phosphate + H2O (R03457, EC 4.2.1.19). Catalysed by imidazoleglycerol-phosphate dehydratase: Balat_1223.
7. 3-(Imidazol-4-yl)-2-oxopropyl phosphate <=> L-Histidinol phosphate. L-Histidinol phosphate + 2-Oxoglutarate <=> 3-(Imidazol-4-yl)-2-oxopropyl phosphate + L-Glutamate (R03243, EC 2.6.1.9). Catalysed by histidinol-phosphate aminotransferase: Balat_1224.
8. L-Histidinol phosphate <=> L-Histidinol. Reaction R03013. No gene is listed for this step.
9. L-Histidinol <=> L-Histidinal. L-Histidinol + NAD+ <=> L-Histidinal + NADH + H+ (R03012, EC 1.1.1.23). Catalysed by histidinol dehydrogenase: hisD (Balat_1225).
10. L-Histidinal <=> L-Histidine. L-Histidinal + H2O + NAD+ <=> L-Histidine + NADH + H+ (R01163, EC 1.1.1.23). Catalysed by histidinol dehydrogenase: hisD.

C5 isoprenoid biosynthesis, non-mevalonate pathway (module M00096, partly present):
1. D-Glyceraldehyde 3-phosphate + Pyruvate <=> 1-Deoxy-D-xylulose 5-phosphate. Pyruvate + D-Glyceraldehyde 3-phosphate <=> 1-Deoxy-D-xylulose 5-phosphate + CO2 (R05636, EC 2.2.1.7). Catalysed by 1-deoxy-D-xylulose-5-phosphate synthase: Balat_0588.
2. 1-Deoxy-D-xylulose 5-phosphate <=> 2-C-Methyl-D-erythritol 4-phosphate. 2-C-Methyl-D-erythritol 4-phosphate + NADP+ <=> 1-Deoxy-D-xylulose 5-phosphate + NADPH + H+ (R05688, EC 1.1.1.267). Catalysed by 1-deoxy-D-xylulose-5-phosphate reductoisomerase: Balat_1250.
3. 2-C-Methyl-D-erythritol 4-phosphate <=> 4-(Cytidine 5'-diphospho)-2-C-methyl-D-erythritol. 2-C-Methyl-D-erythritol 4-phosphate + CTP <=> 4-(Cytidine 5'-diphospho)-2-C-methyl-D-erythritol + Diphosphate (R05633, EC 2.7.7.60). Catalysed by 2-C-methyl-D-erythritol 4-phosphate cytidylyltransferase: Balat_0333.
4. 4-(Cytidine 5'-diphospho)-2-C-methyl-D-erythritol <=> 2-Phospho-4-(cytidine 5'-diphospho)-2-C-methyl-D-erythritol. 4-(Cytidine 5'-diphospho)-2-C-methyl-D-erythritol + ATP <=> 2-Phospho-4-(cytidine 5'-diphospho)-2-C-methyl-D-erythritol + ADP (R05634, EC 2.7.1.148). Catalysed by 4-diphosphocytidyl-2-C-methyl-D-erythritol kinase: Balat_1617.
5. 2-Phospho-4-(cytidine 5'-diphospho)-2-C-methyl-D-erythritol <=> 2-C-Methyl-D-erythritol 2,4-cyclodiphosphate. 2-Phospho-4-(cytidine 5'-diphospho)-2-C-methyl-D-erythritol <=> 2-C-Methyl-D-erythritol 2,4-cyclodiphosphate + CMP (R05637, EC 4.6.1.12). Catalysed by 2-C-methyl-D-erythritol 2,4-cyclodiphosphate synthase: Balat_0993.
6. 2-C-Methyl-D-erythritol 2,4-cyclodiphosphate <=> 1-Hydroxy-2-methyl-2-butenyl 4-diphosphate. 2-C-Methyl-D-erythritol 2,4-cyclodiphosphate + 2 Reduced ferredoxin <=> 1-Hydroxy-2-methyl-2-butenyl 4-diphosphate + H2O + 2 Oxidized ferredoxin (R08689, EC 1.17.7.1). Catalysed by (E)-4-hydroxy-3-methylbut-2-enyl-diphosphate synthase: ispG (Balat_1249). Alternatively: 1-Hydroxy-2-methyl-2-butenyl 4-diphosphate + H2O + Oxidized flavodoxin <=> 2-C-Methyl-D-erythritol 2,4-cyclodiphosphate + Reduced flavodoxin (R10859, EC 1.17.7.3). Catalysed by (E)-4-hydroxy-3-methylbut-2-enyl-diphosphate synthase: ispG.
7. 1-Hydroxy-2-methyl-2-butenyl 4-diphosphate <=> Isopentenyl diphosphate. 1-Hydroxy-2-methyl-2-butenyl 4-diphosphate + 2 Reduced ferredoxin + 2 H+ <=> Isopentenyl diphosphate + 2 Oxidized ferredoxin + H2O (R05884, EC 1.17.7.4). Catalysed by 4-hydroxy-3-methylbut-2-en-1-yl diphosphate reductase: Balat_1164.
8. Isopentenyl diphosphate <=> Dimethylallyl diphosphate. Reaction R01123. No gene is listed for this step.

Shikimate pathway, phosphoenolpyruvate + erythrose-4P => chorismate (module M00022, partly present):
1. Phosphoenolpyruvate + D-Erythrose 4-phosphate <=> 2-Dehydro-3-deoxy-D-arabino-heptonate 7-phosphate. Phosphoenolpyruvate + D-Erythrose 4-phosphate + H2O <=> 2-Dehydro-3-deoxy-D-arabino-heptonate 7-phosphate + Orthophosphate (R01826, EC 2.5.1.54). Catalysed by 3-deoxy-7-phosphoheptulonate synthase: Balat_0337, Balat_0339.
2. 2-Dehydro-3-deoxy-D-arabino-heptonate 7-phosphate <=> 3-Dehydroquinate. 2-Dehydro-3-deoxy-D-arabino-heptonate 7-phosphate <=> 3-Dehydroquinate + Orthophosphate (R03083, EC 4.2.3.4). Catalysed by shikimate kinase / 3-dehydroquinate synthase: aroB (Balat_0934).
3. 3-Dehydroquinate <=> 3-Dehydroshikimate. 3-Dehydroquinate <=> 3-Dehydroshikimate + H2O (R03084, EC 4.2.1.10). Catalysed by 3-dehydroquinate dehydratase II: Balat_0933.
4. 3-Dehydroshikimate <=> Shikimate. Reaction R02413. No gene is listed for this step.
5. Shikimate <=> Shikimate 3-phosphate. ATP + Shikimate <=> ADP + Shikimate 3-phosphate (R02412, EC 2.7.1.71). Catalysed by shikimate kinase / 3-dehydroquinate synthase: aroB.
6. Shikimate 3-phosphate <=> 5-O-(1-Carboxyvinyl)-3-phosphoshikimate. Phosphoenolpyruvate + Shikimate 3-phosphate <=> Orthophosphate + 5-O-(1-Carboxyvinyl)-3-phosphoshikimate (R03460, EC 2.5.1.19). Catalysed by 3-phosphoshikimate 1-carboxyvinyltransferase: Balat_0974.
7. 5-O-(1-Carboxyvinyl)-3-phosphoshikimate <=> Chorismate. 5-O-(1-Carboxyvinyl)-3-phosphoshikimate <=> Chorismate + Orthophosphate (R01714, EC 4.2.3.5). Catalysed by chorismate synthase: Balat_0935.

Guanine ribonucleotide biosynthesis, IMP => GDP,GTP (module M00050, partly present):
1. IMP <=> Xanthosine 5'-phosphate. IMP + NAD+ + H2O <=> Xanthosine 5'-phosphate + NADH + H+ (R01130, EC 1.1.1.205). Catalysed by IMP dehydrogenase: Balat_0528, Balat_0769.
2. Xanthosine 5'-phosphate <=> GMP. ATP + Xanthosine 5'-phosphate + Ammonia <=> AMP + Diphosphate + GMP (R01230, EC 6.3.5.2). Catalysed by GMP synthase (glutamine-hydrolysing): guaA (Balat_0970). Alternatively: ATP + Xanthosine 5'-phosphate + L-Glutamine + H2O <=> AMP + Diphosphate + GMP + L-Glutamate (R01231, EC 6.3.5.2). Catalysed by GMP synthase (glutamine-hydrolysing): guaA.
3. GMP <=> GDP. ATP + GMP <=> ADP + GDP (R00332, EC 2.7.4.8). Catalysed by guanylate kinase: Balat_0628.
4. GDP <=> GTP. Reaction R00330. No gene is listed for this step.

Deoxyribonucleotide biosynthesis, ADP/GDP/CDP/UDP => dATP/dGTP/dCTP/dUTP (module M00053, partly present):
1. ADP <=> dADP. dADP + Thioredoxin disulfide + H2O <=> Thioredoxin + ADP (R02017, EC 1.17.4.1). Catalysed by ribonucleoside-diphosphate reductase alpha chain: Balat_0327; ribonucleoside-diphosphate reductase beta chain: nrdF (Balat_0326).
2. dADP <=> dATP. Reaction R01137. No gene is listed for this step.
3. New starting compound: GDP <=> dGDP. dGDP + Thioredoxin disulfide + H2O <=> GDP + Thioredoxin (R02019, EC 1.17.4.1). Catalysed by ribonucleoside-diphosphate reductase alpha chain: Balat_0327; ribonucleoside-diphosphate reductase beta chain: nrdF.
4. dGDP <=> dGTP. Reaction R01857. No gene is listed for this step.
5. New starting compound: CDP <=> dCDP. dCDP + Thioredoxin disulfide + H2O <=> Thioredoxin + CDP (R02024, EC 1.17.4.1). Catalysed by ribonucleoside-diphosphate reductase alpha chain: Balat_0327; ribonucleoside-diphosphate reductase beta chain: nrdF.
6. dCDP <=> dCTP. Reaction R02326. No gene is listed for this step.
7. New starting compound: UDP <=> dUDP. dUDP + Thioredoxin disulfide + H2O <=> Thioredoxin + UDP (R02018, EC 1.17.4.1). Catalysed by ribonucleoside-diphosphate reductase alpha chain: Balat_0327; ribonucleoside-diphosphate reductase beta chain: nrdF.
8. dUDP <=> dUTP. Reaction R02331. No gene is listed for this step.

Fatty acid biosynthesis, initiation (module M00082, partly present):
1. Acetyl-CoA <=> Malonyl-CoA. ATP + Acetyl-CoA + HCO3- <=> ADP + Orthophosphate + Malonyl-CoA (R00742, EC 6.4.1.2). Catalysed by acetyl-CoA/propionyl-CoA/long-chain acyl-CoA carboxylase, biotin carboxylase, biotin carboxyl carrier protein: Balat_0141, Balat_0315.
2. Malonyl-CoA <=> Malonyl-[acyl-carrier protein]. Malonyl-CoA + Acyl-carrier protein <=> CoA + Malonyl-[acyl-carrier protein] (R01626, EC 2.3.1.-). Catalysed by fatty acid synthase, bacteria type: Balat_0317.
3. From the substrate of step 1: Acetyl-CoA <=> Acetyl-[acyl-carrier protein]. Acetyl-CoA + Acyl-carrier protein <=> CoA + Acetyl-[acyl-carrier protein] (R01624, EC 2.3.1.-). Catalysed by fatty acid synthase, bacteria type: Balat_0317.
4. Acetyl-[acyl-carrier protein] + Malonyl-[acyl-carrier protein] <=> Acetoacetyl-[acp]. Reaction R04355 (Balat_0317), as in step 1 of module M00083.

Pyrimidine deoxyribonucleotide biosynthesis, UDP => dTTP (module M00938, partly present):
1. UDP <=> dUDP. Reaction R02018 (Balat_0327, nrdF), as in step 7 of module M00053.
2. dUDP <=> dUTP. Reaction R02331. No gene is listed for this step.
3. dUTP <=> dUMP. dUTP + H2O <=> dUMP + Diphosphate (R02100, EC 3.6.1.23). Catalysed by dUTP diphosphatase: Balat_1092.
4. dUMP <=> dTMP. dUMP + 5,10-Methylenetetrahydrofolate <=> Dihydrofolate + dTMP (R02101, EC 2.1.1.45). Catalysed by thymidylate synthase: thyA (Balat_0457).
5. dTMP <=> dTDP. ATP + dTMP <=> ADP + dTDP (R02094, EC 2.7.4.9). Catalysed by dTMP kinase: Balat_0222.
6. dTDP <=> dTTP. Reaction R02093. No gene is listed for this step.

Adenine ribonucleotide degradation, AMP => Urate (module M00958, partly present):
1. AMP <=> IMP. Reaction R00181. No gene is listed for this step.
2. IMP <=> Inosine. IMP + H2O <=> Inosine + Orthophosphate (R01126, EC 3.1.3.5). Catalysed by 5'-nucleotidase: Balat_0464.
3. From the substrate of step 1: AMP <=> Adenosine. AMP + H2O <=> Adenosine + Orthophosphate (R00183, EC 3.1.3.5). Catalysed by 5'-nucleotidase: Balat_0464.
4. Adenosine <=> Inosine. Adenosine + H2O <=> Inosine + Ammonia (R01560, EC 3.5.4.4). Catalysed by purine-nucleoside/S-methyl-5'-thioadenosine phosphorylase / adenosine deaminase: Balat_0332.
5. Inosine <=> Hypoxanthine. Inosine + Orthophosphate <=> Hypoxanthine + alpha-D-Ribose 1-phosphate (R01863, EC 2.4.2.1). Catalysed by purine-nucleoside/S-methyl-5'-thioadenosine phosphorylase / adenosine deaminase: Balat_0332.
6. Hypoxanthine <=> Xanthine. Reaction R01768 or R01769. No gene is listed for this step.
7. Xanthine <=> Urate. Reaction R02103 or R02107. No gene is listed for this step.

Galactofuranan biosynthesis, decaprenyl phosphate + UDP-GlcNAc (+ dTDP-Rha/UDP-Galf) => GL-5 (module M00888, partly present):
1. Decaprenol phosphate + UDP-N-acetyl-D-glucosamine <=> GlcNAc-pyrophosphoryldecaprenol. UDP-N-acetyl-D-glucosamine + Decaprenol phosphate <=> UMP + GlcNAc-pyrophosphoryldecaprenol (R12075, EC 2.7.8.35). Catalysed by UDP-GlcNAc:undecaprenyl-phosphate/decaprenyl-phosphate GlcNAc-1-phosphate transferase: Balat_0527.
2. GlcNAc-pyrophosphoryldecaprenol + dTDP-L-rhamnose <=> Rhamnosyl-N-acetyl-glucosaminyl-decaprenyl diphosphate. Reaction R12077. No gene is listed for this step.
3. Rhamnosyl-N-acetyl-glucosaminyl-decaprenyl diphosphate + UDP-alpha-D-galactofuranose <=> Glycolipid 3. UDP-alpha-D-galactofuranose + Rhamnosyl-N-acetyl-glucosaminyl-decaprenyl diphosphate <=> UDP + Glycolipid 3 (R12078, EC 2.4.1.287). Catalysed by rhamnopyranosyl-N-acetylglucosaminyl-diphospho-decaprenol beta-1,3/1,4-galactofuranosyltransferase: Balat_1511.
4. Glycolipid 3 <=> Glycolipid 4. UDP-alpha-D-galactofuranose + Glycolipid 3 <=> UDP + Glycolipid 4 (R12079, EC 2.4.1.287). Catalysed by rhamnopyranosyl-N-acetylglucosaminyl-diphospho-decaprenol beta-1,3/1,4-galactofuranosyltransferase: Balat_1511.
5. Glycolipid 4 <=> Glycolipid 5. UDP-alpha-D-galactofuranose + Glycolipid 4 <=> UDP + Glycolipid 5 (R12080, EC 2.4.1.288). Catalysed by galactofuranosylgalactofuranosylrhamnosyl-N-acetylglucosaminyl-diphospho-decaprenol beta-1,5/1,6-galactofuranosyltransferase: Balat_1515.

Phenylalanine biosynthesis, chorismate => phenylpyruvate => phenylalanine (module M00024, partly present):
1. Chorismate <=> Prephenate (R01715, EC 5.4.99.5). Catalysed by chorismate mutase: Balat_1467; chorismate mutase / prephenate dehydratase: Balat_1151.
2. Prephenate <=> Phenylpyruvate. Prephenate <=> Phenylpyruvate + H2O + CO2 (R01373, EC 4.2.1.51). Catalysed by chorismate mutase / prephenate dehydratase: Balat_1151.
3. Phenylpyruvate <=> L-Phenylalanine. L-Phenylalanine + 2-Oxoglutarate <=> Phenylpyruvate + L-Glutamate (R00694, EC 2.6.1.1, 2.6.1.9). Catalysed by aspartate aminotransferase: Balat_0306; histidinol-phosphate aminotransferase: Balat_1224; aspartate aminotransferase: Balat_0255.

Tyrosine biosynthesis, chorismate => HPP => tyrosine (module M00025, partly present):
1. Chorismate <=> Prephenate. Reaction R01715 (Balat_1467, Balat_1151), as in step 1 of module M00024.
2. Prephenate <=> 3-(4-Hydroxyphenyl)pyruvate. Prephenate + NAD+ <=> 3-(4-Hydroxyphenyl)pyruvate + CO2 + NADH + H+ (R01728, EC 1.3.1.12). Catalysed by prephenate dehydrogenase: Balat_1150.
3. 3-(4-Hydroxyphenyl)pyruvate <=> L-Tyrosine. L-Tyrosine + 2-Oxoglutarate <=> 3-(4-Hydroxyphenyl)pyruvate + L-Glutamate (R00734, EC 2.6.1.1, 2.6.1.9). Catalysed by aspartate aminotransferase: Balat_0306; histidinol-phosphate aminotransferase: Balat_1224; aspartate aminotransferase: Balat_0255.

C10-C20 isoprenoid biosynthesis, bacteria (module M00364, partly present):
1. Dimethylallyl diphosphate + Isopentenyl diphosphate <=> Geranyl diphosphate. Dimethylallyl diphosphate + Isopentenyl diphosphate <=> Diphosphate + Geranyl diphosphate (R01658, EC 2.5.1.1). Catalysed by geranylgeranyl diphosphate synthase, type I: Balat_1105.
2. Geranyl diphosphate + Isopentenyl diphosphate <=> trans,trans-Farnesyl diphosphate. Geranyl diphosphate + Isopentenyl diphosphate <=> Diphosphate + trans,trans-Farnesyl diphosphate (R02003, EC 2.5.1.10). Catalysed by geranylgeranyl diphosphate synthase, type I: Balat_1105.
3. trans,trans-Farnesyl diphosphate + Isopentenyl diphosphate <=> Geranylgeranyl diphosphate. trans,trans-Farnesyl diphosphate + Isopentenyl diphosphate <=> Diphosphate + Geranylgeranyl diphosphate (R02061, EC 2.5.1.29). Catalysed by geranylgeranyl diphosphate synthase, type I: Balat_1105.

Methionine degradation (module M00035, partly present):
1. L-Methionine <=> S-Adenosyl-L-methionine. Orthophosphate + Diphosphate + S-Adenosyl-L-methionine <=> ATP + L-Methionine + H2O (R00177, EC 2.5.1.6). Catalysed by S-adenosylmethionine synthetase: Balat_0631.
2. S-Adenosyl-L-methionine <=> S-Adenosyl-L-homocysteine. S-Adenosyl-L-methionine + DNA cytosine <=> S-Adenosyl-L-homocysteine + 5-Methylcytosine in DNA (R04858, EC 2.1.1.37). Catalysed by DNA (cytosine-5)-methyltransferase 1: Balat_0034.
3. S-Adenosyl-L-homocysteine <=> L-Homocysteine. Reaction R00192. No gene is listed for this step.
4. L-Serine + L-Homocysteine <=> L-Cystathionine. L-Serine + L-Homocysteine <=> L-Cystathionine + H2O (R01290, EC 4.2.1.22). Catalysed by cystathionine beta-synthase: Balat_0564.

Adenine ribonucleotide biosynthesis, IMP => ADP,ATP (module M00049, partly present):
1. IMP <=> N6-(1,2-Dicarboxyethyl)-AMP. GTP + IMP + L-Aspartate <=> GDP + Orthophosphate + N6-(1,2-Dicarboxyethyl)-AMP (R01135, EC 6.3.4.4). Catalysed by adenylosuccinate synthase: Balat_0129.
2. N6-(1,2-Dicarboxyethyl)-AMP <=> AMP. N6-(1,2-Dicarboxyethyl)-AMP <=> Fumarate + AMP (R01083, EC 4.3.2.2). Catalysed by adenylosuccinate lyase: Balat_0644.
3. AMP <=> ADP. ATP + AMP <=> 2 ADP (R00127, EC 2.7.4.3). Catalysed by adenylate kinase: adk (Balat_0403).
4. ADP <=> ATP. Reaction R00331. No gene is listed for this step.

Pyrimidine ribonucleotide biosynthesis, UMP => UDP/UTP,CDP/CTP (module M00052, partly present):
1. UMP <=> UDP. ATP + UMP <=> ADP + UDP (R00158, EC 2.7.4.22). Catalysed by uridylate kinase: Balat_0775.
2. UDP <=> UTP. Reaction R00156. No gene is listed for this step.
3. UTP <=> CTP. ATP + UTP + Ammonia <=> ADP + Orthophosphate + CTP (R00571, EC 6.3.4.2). Catalysed by CTP synthase: Balat_0922. Alternatively: ATP + UTP + L-Glutamine + H2O <=> ADP + Orthophosphate + CTP + L-Glutamate (R00573, EC 6.3.4.2). Catalysed by CTP synthase: Balat_0922.
4. CTP <=> CDP. Reaction R00570. No gene is listed for this step.

C1-unit interconversion, prokaryotes (module M00140, partly present):
1. Tetrahydrofolate <=> 5,10-Methylenetetrahydrofolate. Reaction R00945. No gene is listed for this step.
2. 5,10-Methylenetetrahydrofolate <=> 5,10-Methenyltetrahydrofolate. 5,10-Methylenetetrahydrofolate + NADP+ <=> 5,10-Methenyltetrahydrofolate + NADPH (R01220, EC 1.5.1.5). Catalysed by methylenetetrahydrofolate dehydrogenase (NADP+) / methenyltetrahydrofolate cyclohydrolase: Balat_0989.
3. 5,10-Methenyltetrahydrofolate <=> 10-Formyltetrahydrofolate. 5,10-Methenyltetrahydrofolate + H2O <=> 10-Formyltetrahydrofolate + H+ (R01655, EC 3.5.4.9). Catalysed by methylenetetrahydrofolate dehydrogenase (NADP+) / methenyltetrahydrofolate cyclohydrolase: Balat_0989.
4. 10-Formyltetrahydrofolate <=> Tetrahydrofolate. Tetrahydrofolate + Formate + ATP <=> ADP + Orthophosphate + 10-Formyltetrahydrofolate (R00943, EC 6.3.4.3). Catalysed by formate--tetrahydrofolate ligase: Balat_0228.

Coenzyme A biosynthesis, pantothenate => CoA (module M00120, partly present):
1. Pantothenate <=> D-4'-Phosphopantothenate. ATP + Pantothenate <=> ADP + D-4'-Phosphopantothenate (R03018, EC 2.7.1.33). Catalysed by type III pantothenate kinase: Balat_0557.
2. D-4'-Phosphopantothenate <=> (R)-4'-Phosphopantothenoyl-L-cysteine. Reaction R04230 or R04231. No gene is listed for this step.
3. (R)-4'-Phosphopantothenoyl-L-cysteine <=> Pantetheine 4'-phosphate. Reaction R03269. No gene is listed for this step.
4. Pantetheine 4'-phosphate <=> Dephospho-CoA. ATP + Pantetheine 4'-phosphate <=> Diphosphate + Dephospho-CoA (R03035, EC 2.7.7.3). Catalysed by pantetheine-phosphate adenylyltransferase: Balat_0281.
5. Dephospho-CoA <=> CoA. ATP + Dephospho-CoA <=> ADP + CoA (R00130, EC 2.7.1.24). Catalysed by dephospho-CoA kinase: Balat_0987.

Isoleucine biosynthesis, pyruvate => 2-oxobutanoate (module M00535, partly present):
1. Pyruvate <=> (R)-2-Methylmalate. Reaction R07399. No gene is listed for this step.
2. (R)-2-Methylmalate <=> 2-Methylmaleate. (R)-2-Methylmalate <=> 2-Methylmaleate + H2O (R03896, EC 4.2.1.35). Catalysed by 3-isopropylmalate/(R)-2-methylmalate dehydratase large subunit: Balat_0241; 3-isopropylmalate/(R)-2-methylmalate dehydratase small subunit: Balat_0242.
3. 2-Methylmaleate <=> D-erythro-3-Methylmalate. 2-Methylmaleate + H2O <=> D-erythro-3-Methylmalate (R03898, EC 4.2.1.35). Catalysed by 3-isopropylmalate/(R)-2-methylmalate dehydratase large subunit: Balat_0241; 3-isopropylmalate/(R)-2-methylmalate dehydratase small subunit: Balat_0242.
4. D-erythro-3-Methylmalate <=> 2-Oxobutanoate. 2-Oxobutanoate + CO2 + NADH + H+ <=> D-erythro-3-Methylmalate + NAD+ (R00994, EC 1.1.1.85). Catalysed by 3-isopropylmalate dehydrogenase: Balat_1362.

Trehalose biosynthesis, D-glucose-1P => trehalose (module M00565, partly present):
1. D-Glucose 1-phosphate <=> ADP-glucose. ATP + D-Glucose 1-phosphate <=> Diphosphate + ADP-glucose (R00948, EC 2.7.7.27). Catalysed by glucose-1-phosphate adenylyltransferase: glgC (Balat_0913).
2. ADP-glucose <=> Amylose. Reaction R02421. No gene is listed for this step.
3. Amylose <=> Starch (R02110, EC 2.4.1.18). Catalysed by 1,4-alpha-glucan branching enzyme: Balat_0995.
4. Starch <=> Maltodextrin. Starch + n H2O <=> (n+1) Maltodextrin (R11261, EC 3.2.1.68). Catalysed by isoamylase: Balat_0376, Balat_0977.
5. Maltodextrin <=> 1-alpha-D-[(1->4)-alpha-D-Glucosyl](n-1)-alpha-D-glucopyranoside. Reaction R01824. No gene is listed for this step.
6. 1-alpha-D-[(1->4)-alpha-D-Glucosyl](n-1)-alpha-D-glucopyranoside <=> alpha,alpha-Trehalose. Reaction R11256. No gene is listed for this step.

Cysteine biosynthesis, methionine => cysteine (module M00609, partly present):
1. L-Methionine <=> S-Adenosyl-L-methionine. Reaction R00177 (Balat_0631), as in step 1 of module M00035.
2. S-Adenosyl-L-methionine <=> S-Adenosyl-L-homocysteine. Reaction R10404. No gene is listed for this step.
3. S-Adenosyl-L-homocysteine <=> S-Ribosyl-L-homocysteine. S-Adenosyl-L-homocysteine + H2O <=> S-Ribosyl-L-homocysteine + Adenine (R00194, EC 3.2.2.9). Catalysed by adenosylhomocysteine nucleosidase: Balat_0340.
4. S-Ribosyl-L-homocysteine <=> L-Homocysteine. S-Ribosyl-L-homocysteine <=> (S)-4,5-Dihydroxypentane-2,3-dione + L-Homocysteine (R01291, EC 4.4.1.21). Catalysed by S-ribosylhomocysteine lyase: Balat_0582.
